One subsystem of Path2Models BMID000000141549, a genome-scale metabolic model of Aquifex aeolicus (strain VF5): 16 reactions and 18 genes.
The model assigns no subsystems; reactions are grouped by the KEGG pathway of their KEGG reaction, so a group may be only a fragment of its pathway. Arrows are two-way because the pipeline did not curate directions.

reaction | equation | compartment | EC | gene rule | PMID
1-Deoxy-D-xylulose-5-phosphate pyruvate-lyase (carboxylating) | H(+) + pyruvate + D-glyceraldehyde 3-phosphate <-> CO(2) + 1-deoxy-D-xylulose 5-phosphate(2-) | intracellular | 2.2.1.7 | aq_881 or MetaCyc_GJBH_629_MONOMER | -
1-Deoxy-D-xylulose-5-phosphate isomeroreductase | H(+) + NADPH + 1-deoxy-D-xylulose 5-phosphate(2-) <-> 2-C-methyl-D-erythritol 4-phosphate(2-) + NADP(+) | intracellular | 1.1.1.267 | aq_404 or MetaCyc_GJBH_301_MONOMER | -
CTP: 2-C-Methyl-D-erythritol 4-phosphate cytidylyltransferase | H(+) + diphosphate(3-) + 4-CDP-2-C-methyl-D-erythritol(2-) <-> H(+) + 2-C-methyl-D-erythritol 4-phosphate(2-) + CTP(3-) | intracellular | 2.7.7.60 | aq_1323 or MetaCyc_GJBH_945_MONOMER | -
dimethyallyl diphosphate:NADP+ oxidoreductase | Dimethylallyl diphosphate + H2O + NADP(+) <-> H(+) + NADPH + 1-hydroxy-2-methyl-2-(E)-butenyl 4-diphosphate | intracellular | 1.17.1.2 | aq_1739 or MetaCyc_GJBH_1242_MONOMER | -
(E)-4-hydroxy-3-methylbut-2-en-1-yl-diphosphate:oxidized ferredoxin oxidoreductase (hydrating) | H(+) + 2-C-methyl-D-erythritol 2,4-cyclic diphosphate(2-) + 2 reduced ferredoxin <-> 2 oxidized ferredoxin + H2O + 1-hydroxy-2-methyl-2-(E)-butenyl 4-diphosphate | intracellular | 1.17.7.1 | aq_1540 or MetaCyc_GJBH_1103_MONOMER | -
R08210 | Dimethylallyl diphosphate + H2O + NAD(+) <-> H(+) + NADH(2-) + 1-hydroxy-2-methyl-2-(E)-butenyl 4-diphosphate | intracellular | 1.17.1.2 | aq_1739 | -
isopentenyl-diphosphate:NAD(P)+ oxidoreductase | H2O + NADP(+) + Isopentenyl diphosphate <-> H(+) + NADPH + 1-hydroxy-2-methyl-2-(E)-butenyl 4-diphosphate | intracellular | 1.17.1.2 | aq_1739 or MetaCyc_GJBH_1242_MONOMER | -
isopentenyl-diphosphate:NAD+ oxidoreductase | H2O + NAD(+) + Isopentenyl diphosphate <-> H(+) + NADH(2-) + 1-hydroxy-2-methyl-2-(E)-butenyl 4-diphosphate | intracellular | 1.17.1.2 | aq_1739 | -
ATP:4-(Cytidine 5'-diphospho)-2-C-methyl-D-erythritol 2-phosphotransferase | H(+) + 4-CDP-2-C-methyl-D-erythritol 2-phosphate + ADP <-> 4-CDP-2-C-methyl-D-erythritol(2-) + ATP | intracellular | 2.7.1.148 | aq_915 or MetaCyc_GJBH_654_MONOMER | -
2-Phospho-4-(cytidine 5'-diphospho)-2-C-methyl-D-erythritol CMP-lyase (cyclizing) | 4-CDP-2-C-methyl-D-erythritol 2-phosphate <-> 2-C-methyl-D-erythritol 2,4-cyclic diphosphate(2-) + CMP | intracellular | 4.6.1.12 | aq_957 or MetaCyc_GJBH_685_MONOMER | -
Isopentenyl-diphosphate delta3-delta2-isomerase | Dimethylallyl diphosphate <-> Isopentenyl diphosphate | intracellular | 5.3.3.2 | - | -
GPPSYN-RXN | Dimethylallyl diphosphate + Isopentenyl diphosphate <-> Geranyl diphosphate + diphosphate(3-) | intracellular | 2.5.1.1, 2.5.1.10, 2.5.1.29 | aq_748 | -
Geranyl-diphosphate:isopentenyl-diphosphate geranyltrans-transferase | Geranyl diphosphate + Isopentenyl diphosphate <-> diphosphate(3-) + Farnesyl diphosphate | intracellular | 2.5.1.1, 2.5.1.10, 2.5.1.29 | aq_748 | -
(2E,6E)-farnesyl-diphosphate:isopentenyl-diphosphate cistransferase (adding 8 isopentenyl units) | Farnesyl diphosphate + 8 Isopentenyl diphosphate <-> 8 diphosphate(3-) + Undecaprenyl diphosphate | intracellular | 2.5.1.31 | aq_1248 | -
trans,trans-Farnesyl-diphosphate:isopentenyl-diphosphate farnesyltranstransferase | Farnesyl diphosphate + Isopentenyl diphosphate <-> diphosphate(3-) + Geranylgeranyl diphosphate | intracellular | 2.5.1.29 | aq_748 or MetaCyc_GJBH_537_MONOMER | -
(2E,6E)-farnesyl-diphosphate:isopentenyl-diphosphate farnesyltranstransferase (adding 5 isopentenyl units) | Farnesyl diphosphate + 5 Isopentenyl diphosphate <-> 5 diphosphate(3-) + all-trans-Octaprenyl diphosphate | intracellular | 2.5.1.90 | aq_895 | -

Subsystem: Terpenoid backbone biosynthesis